Aminosugar metabolism in Streptococcus mitis SK564
Subsystem of AGORA2 Streptococcus mitis SK564, a genome-scale metabolic model of Streptococcus mitis SK564, version 2.01. It holds 19 reactions and 27 genes.

reaction | equation | compartment | EC | gene rule | PMID
N-Acetylglucosamine Kinase | N-acetyl-D-glucosamine + ATP => N-acetyl-D-glucosamine 6-phosphate(2-) + ADP + H+ | cytosol | 2.7.1.59 | - | -
Phosphoacetylglucosamine Mutase | N-acetyl-D-glucosamine 6-phosphate(2-) <=> N-Acetyl-D-glucosamine 1-phosphate | cytosol | 5.4.2.3 | SMSK564_RS04430 or WP_000033091.1 | -
UDP-N-Acetylglucosamine Diphosphorylase | N-Acetyl-D-glucosamine 1-phosphate + H+ + UTP => Diphosphate + UDP-N-acetyl-alpha-D-glucosamine(2-) | cytosol | 2.7.7.23 | 585203.3.451_5_4.peg | -
UDP-N-acetylglucosamine 2-epimerase | UDP-N-acetyl-alpha-D-glucosamine(2-) <=> UDP-N-acetyl-D-mannosamine | cytosol | 5.1.3.14 | SMSK564_RS11610 or WP_025170935.1 | -
beta-1,4-N-acetylmannosaminyltransferase | UDP-N-acetyl-D-mannosamine + Undecaprenyl diphospho N-acetyl-glucosamine <=> N-Acetyl-beta-D-mannosaminyl-1,4-N-acetyl-D- glucosaminyldiphosphoundecaprenol + H+ + UDP | cytosol | 2.4.1.187 | SMSK564_RS11570 | -
UDP-N-acetyl-D-glucosamine 2-epimerase (Hydrolysis) | H2O + UDP-N-acetyl-alpha-D-glucosamine(2-) <=> N-acetyl-D-mannosamine + H+ + UDP | cytosol | 3.2.1.183, 5.1.3.14, 5.1.3.7 | SMSK564_RS11610 or WP_025170935.1 | -
N-acetylneuraminate synthase | N-acetyl-D-mannosamine + H2O + Phosphoenolpyruvate => N-acetylneuraminate + phosphate | cytosol | 2.5.1.56, 4.1.3.19 | WP_000003942.1 | -
N-Acetylneuraminate lyase | N-acetylneuraminate => N-acetyl-D-mannosamine + Pyruvate | cytosol | 4.1.3.3 | (SMSK564_RS07420 or WP_001281519.1) or (WP_001281519.1 or SMSK564_RS07420) | -
N-Acetyl-D-Mannosamine Kinase | N-acetyl-D-mannosamine + ATP => N-acetyl-D-mannosamine 6-phosphate(2-) + ADP + H+ | cytosol | 2.7.1.60 | SMSK564_RS07415 or SMSK564_RS10530 | -
N-Acetylneuraminate 9-Phosphate Pyruvate-Lyase (Pyruvate-Phosphorylating) | N-acetyl-D-mannosamine 6-phosphate(2-) + H2O + Phosphoenolpyruvate => N-Acetylneuraminate 9-phosphate + phosphate | cytosol | 2.5.1.57 | WP_000003942.1 | -
N-acetylmannosamine 6-phosphate epimerase | N-acetyl-D-mannosamine 6-phosphate(2-) <=> N-acetyl-D-glucosamine 6-phosphate(2-) | cytosol | 5.1.3.9 | WP_001135677.1 or SMSK564_RS07450 | -
N-Acetylglucosamine-6-Phosphate Deacetylase | N-acetyl-D-glucosamine 6-phosphate(2-) + H2O => Acetate + D-Glucosamine 6-phosphate | cytosol | 3.5.1.25 | SMSK564_RS09270 or WP_001134549.1 | -
Glucosamine-6-Phosphate Deaminase | D-Glucosamine 6-phosphate + H2O => D-Fructose 6-phosphate + Ammonium | cytosol | 3.5.99.6 | SMSK564_RS06905 or WP_000864612.1 | -
Glutamine-Fructose-6-Phosphate Transaminase | D-Fructose 6-phosphate + L-glutamine => D-Glucosamine 6-phosphate + L-glutamate | cytosol | 2.6.1.16 | 585203.3.1289.peg | -
CMP Sialic Acid Synthase | N-acetylneuraminate + CTP => CMP-N-acetyl-beta-neuraminate(2-) + Diphosphate | cytosol | 2.7.7.43 | SMSK564_RS05620 | -
UDP-N-Acetylglucosamine 4-Epimerase | UDP-N-acetyl-alpha-D-glucosamine(2-) <=> UDP-N-acetyl-D-galactosamine(2-) | cytosol | 5.1.3.7 | galE or SMSK564_RS07100 | -
UDP-N-acetylglucosamine 1-carboxyvinyltransferase (EC 2.5.1.7) | Phosphoenolpyruvate + UDP-N-acetyl-alpha-D-glucosamine(2-) <=> phosphate + UDP-N-acetyl-3-O-(1-carboxyvinyl)-D-glucosamine | cytosol | 2.5.1.7 | SMSK564_RS06010 or WP_001227090.1 or WP_000358019.1 or SMSK564_RS08045 | -
UDPglucosamine 4-epimerase | UDP-glucosamine <=> UDP-galactosamine | cytosol | - | galE or SMSK564_RS07100 | -
UDPgalactopyranose mutase | UDP-D-galactose(2-) => UDP-D-galacto-1,4-furanose | cytosol | 5.4.99.9 | WP_000272530.1 or SMSK564_RS11640 | -